Phenylalanine, tyrosine and tryptophan biosynthesis in Lacticaseibacillus rhamnosus
Subsystem of Lactobacillus rhamnosus strain L156.4 (Tjmoutinho/Lactobacillus), a genome-scale metabolic model of Lacticaseibacillus rhamnosus. It holds 6 reactions and 7 genes.
The model file names no subsystems; reactions are grouped by the subsystem or pathway that their identifiers have in BiGG, VMH, KEGG or MetaCyc, so a group may be only a fragment of its pathway.

- Oxaloacetate + Pretyrosine <=> L-Aspartate + Prephenate in the cytosol. L-arogenate:2-oxoglutarate aminotransferase (EC 2.6.1.57, 2.6.1.78), encoded by 47715_._248_._peg_._1967 or 47715_._248_._peg_._535.
- Anthranilate + PRPP => PPi + H+ + N-5-phosphoribosyl-anthranilate in the cytosol. N-(5-Phospho-D-ribosyl)anthranilate:pyrophosphate phosphoribosyl-transferase (EC 2.4.2.18), encoded by 47715_._248_._peg_._1476.
- N-5-phosphoribosyl-anthranilate <=> 1-(2-carboxyphenylamino)-1-deoxyribulose 5-phosphate in the cytosol. N-(5-Phospho-beta-D-ribosyl)anthranilate ketol-isomerase (EC 5.3.1.24), encoded by 47715_._248_._peg_._1474.
- H+ + 1-(2-carboxyphenylamino)-1-deoxyribulose 5-phosphate => H2O + CO2 + Indoleglycerol phosphate in the cytosol. 1-(2-Carboxyphenylamino)-1-deoxy-D-ribulose-5-phosphate carboxy-lyase(cyclizing) (EC 4.1.1.48), encoded by 47715_._248_._peg_._1475.
- Indoleglycerol phosphate <=> Glyceraldehyde3-phosphate + indol in the cytosol. (1S,2R)-1-C-(indol-3-yl)glycerol 3-phosphate D-glyceraldehyde-3-phosphate-lyase (EC 4.1.2.8, 4.2.1.20), encoded by 47715_._248_._peg_._1472 and 47715_._248_._peg_._1473.
- L-Serine + indol => H2O + L-Tryptophan in the cytosol. L-serine hydro-lyase (adding indole; L-tryptophan-forming) (EC 4.2.1.122, 4.2.1.20), encoded by 47715_._248_._peg_._1472 and 47715_._248_._peg_._1473.